One subsystem of Results_151015_negative_control_0.25_iMM904_NADcorrected_1127_FTHFLm_g_m_n_c (tlawrence3/Tasmanian-Devil), a genome-scale metabolic model of Saccharomyces cerevisiae S288C: 8 reactions and 6 genes.
The model file names no subsystems; reactions are grouped by the subsystem or pathway that their identifiers have in BiGG, VMH, KEGG or MetaCyc, so a group may be only a fragment of its pathway.

1. L aminoadipate semialdehyde dehydrogenase  NADH, EC 1.2.1.31
   L 2 Aminoadipate → L 2 Aminoadipate 6 semialdehyde  (cytosol)
   Genes: LYS2 [YBR115C] and LYS5 [YGL154C]

2. Saccharopine dehydrogenase  NADP  L glutamate forming, EC 1.5.1.10, 1.5.1.9
   L 2 Aminoadipate 6 semialdehyde + L_Glutamate ⇌ L_Saccharopine  (cytosol)
   Genes: LYS9 [YNR050C]

3. Saccharopine dehydrogenase  NAD  L lysine forming, EC 1.5.1.7
   L_Saccharopine ⇌ 2_Oxoglutarate + L_Lysine  (cytosol)
   Genes: LYS1 [YIR034C]

4. 2 methylcitrate dehydratase  mitochondrial
   2 Hydroxybutane 1 2 4 tricarboxylate ⇌ But 1 ene 1 2 4 tricarboxylate  (mitochondrion)

5. Homoacontinate hydratase  mitochondrial, EC 4.2.1.114, 4.2.1.36
   But 1 ene 1 2 4 tricarboxylate ⇌ Homoisocitrate  (mitochondrion)
   Genes: LYS4 [YDR234W]

6. Homoisocitrate dehydrogenase, EC 1.1.1.155, 1.1.1.286, 1.1.1.87
   Homoisocitrate ⇌ Oxaloglutarate  (mitochondrion)
   Genes: LYS12 [YIL094C]

7. Non enzymatic reaction, EC 1.1.1.286, 1.1.1.87
   Oxaloglutarate ⇌ 2_Oxoadipate + CO2  (mitochondrion)

8. 2 Oxobutanoate dehydrogenase
   2_Oxobutanoate + Coenzyme_A → CO2 + Propanoyl_CoA  (mitochondrion)

Genes: LYS2, LYS5, LYS4, LYS12, LYS9, LYS1

Subsystem: Threonine and Lysine Metabolism